One subsystem of Lreu_draft_3 (Lactobacillus_reuteri_MM41A_GEM), a genome-scale metabolic model of Limosilactobacillus reuteri: 4 reactions and 8 genes.
The model file names no subsystems; reactions are grouped by the subsystem or pathway that their identifiers have in BiGG, VMH, KEGG or MetaCyc, so a group may be only a fragment of its pathway.

reaction | equation | compartment | EC | gene rule | PMID
L-cysteine sulfinic acid desulfurase | 3-Sulfino-L-alanine + 2 H+ => L-Alanine + Sulfur dioxide | cytosol | 4.1.1.12, 4.4.1.1 | b2810_missing or MBLCLPDI_00979 | -
sulfite reductase (Flavodoxin) | 5 H+ + 3 NADPH + Sulfite => 3 H2O + Hydrogen sulfide + 3 NADP+ | cytosol | 1.8.1.2 | MBLCLPDI_01031 | -
Cysteine synthase | O-Acetyl-L-serine + Hydrogen sulfide => Acetate + L-Cysteine + H+ | cytosol | 2.5.1.47, 2.5.1.65 | ((MBLCLPDI_01948 or LLMG_RS08910_missing) or (b2421_missing or MBLCLPDI_01948)) or (MBLCLPDI_01711) | -
Cysteine Desulfhydrase | L-Cysteine + H2O => Hydrogen sulfide + Ammonium + Pyruvate | cytosol | 4.4.1.1, 4.4.1.28, 4.4.1.8 | MBLCLPDI_00320 | -

Subsystem: Cysteine Metabolism